A KEGG organism pathway
Organism: Takifugu flavidus (sansaifugu) (Eukaryotes > Animals > Fishes > other Teleostei)
Projected from a reference pathway through KEGG orthologs, so not all of it need apply to this organism.

Reaction sequence 1:
Step 1: ADP => dADP. dADP + Thioredoxin disulfide + H2O <=> Thioredoxin + ADP (R02017, EC 1.17.4.1). Catalysed by ribonucleoside-diphosphate reductase subunit M1: 130534926, 130537382; ribonucleoside-diphosphate reductase subunit M2: 130515990, 130516499, rrm2b (130518687).
Step 2: dADP <=> dATP. ATP + dADP <=> ADP + dATP (R01137, EC 2.7.4.6). Catalysed by nucleoside-diphosphate kinase: nme4 (130514688), 130515119, nme3 (130515154), nme6 (130515678), 130517341; adenylate/nucleoside-diphosphate kinase: 130515847, 130516184, 130516548.
Step 3: New starting compound: GDP => dGDP. dGDP + Thioredoxin disulfide + H2O <=> GDP + Thioredoxin (R02019, EC 1.17.4.1). Catalysed by ribonucleoside-diphosphate reductase subunit M1: 130534926, 130537382; ribonucleoside-diphosphate reductase subunit M2: 130515990, 130516499, rrm2b.
Step 4: dGDP <=> dGTP. ATP + dGDP <=> ADP + dGTP (R01857, EC 2.7.4.6). Catalysed by nucleoside-diphosphate kinase: nme4, 130515119, nme3, nme6, 130517341; adenylate/nucleoside-diphosphate kinase: 130515847, 130516184, 130516548.
Step 5: New starting compound: CDP => dCDP. dCDP + Thioredoxin disulfide + H2O <=> Thioredoxin + CDP (R02024, EC 1.17.4.1). Catalysed by ribonucleoside-diphosphate reductase subunit M1: 130534926, 130537382; ribonucleoside-diphosphate reductase subunit M2: 130515990, 130516499, rrm2b.
Step 6: dCDP <=> dCTP. ATP + dCDP <=> ADP + dCTP (R02326, EC 2.7.4.6). Catalysed by nucleoside-diphosphate kinase: nme4, 130515119, nme3, nme6, 130517341; adenylate/nucleoside-diphosphate kinase: 130515847, 130516184, 130516548.
Step 7: New starting compound: UDP <=> dUDP. dUDP + Thioredoxin disulfide + H2O <=> Thioredoxin + UDP (R02018, EC 1.17.4.1). Catalysed by ribonucleoside-diphosphate reductase subunit M1: 130534926, 130537382; ribonucleoside-diphosphate reductase subunit M2: 130515990, 130516499, rrm2b.
Step 8: dUDP <=> dUTP. ATP + dUDP <=> ADP + dUTP (R02331, EC 2.7.4.6). Catalysed by nucleoside-diphosphate kinase: nme4, 130515119, nme3, nme6, 130517341; adenylate/nucleoside-diphosphate kinase: 130515847, 130516184, 130516548.

Reaction sequence 2:
Step 1: AMP => IMP. AMP + H2O <=> IMP + Ammonia (R00181, EC 3.5.4.6). Catalysed by AMP deaminase: ampd3a (130521205), 130524999, ampd1 (130530008), ampd2b (130530439), ampd3b (130535816).
Step 2: IMP => Inosine. IMP + H2O <=> Inosine + Orthophosphate (R01126, EC 3.1.3.5). Catalysed by 5'-nucleotidase: 130515802, nt5c2l1 (130516902), nt5c1aa (130518240), 130522143, nt5c2b (130527145), 130533806, 130535749, 130539742; 5'-nucleotidase: 130513272, 130516190.
Step 3: From the substrate of step 1: AMP => Adenosine. AMP + H2O <=> Adenosine + Orthophosphate (R00183, EC 3.1.3.5). Catalysed by 5'-nucleotidase: 130515802, nt5c2l1, nt5c1aa, 130522143, nt5c2b, 130533806, 130535749, 130539742; 5'-nucleotidase: 130513272, 130516190.
Step 4: Adenosine => Inosine. Adenosine + H2O <=> Inosine + Ammonia (R01560, EC 3.5.4.4). Catalysed by adenosine deaminase: ada (130529491); purine-nucleoside/S-methyl-5'-thioadenosine phosphorylase / adenosine deaminase: lacc1 (130529007); adenosine deaminase CECR1: ada2b (130519130), ada2a (130536633).
Step 5: Inosine <=> Hypoxanthine. Inosine + Orthophosphate <=> Hypoxanthine + alpha-D-Ribose 1-phosphate (R01863, EC 2.4.2.1). Catalysed by purine-nucleoside phosphorylase: pnp5a (130523214), pnp4a (130524662), pnp5b (130539374); purine-nucleoside/S-methyl-5'-thioadenosine phosphorylase / adenosine deaminase: lacc1.
Step 6: Hypoxanthine => Xanthine. Hypoxanthine + NAD+ + H2O <=> Xanthine + NADH + H+ (R01768, EC 1.17.1.4). Catalysed by xanthine dehydrogenase/oxidase: xdh (130523018). Alternatively: Hypoxanthine + Oxygen + H2O <=> Xanthine + Hydrogen peroxide (R01769, EC 1.17.3.2). Catalysed by xanthine dehydrogenase/oxidase: xdh.
Step 7: Xanthine => Urate. Xanthine + NAD+ + H2O <=> Urate + NADH + H+ (R02103, EC 1.17.1.4). Catalysed by xanthine dehydrogenase/oxidase: xdh. Alternatively: Xanthine + H2O + Oxygen <=> Urate + Hydrogen peroxide (R02107, EC 1.17.3.2). Catalysed by xanthine dehydrogenase/oxidase: xdh.

Reaction sequence 3:
Step 1: UDP <=> dUDP. Reaction R02018 (130534926, 130537382, 130515990, 130516499, rrm2b), as in step 7 of reaction sequence 1.
Step 2: dUDP <=> dUTP. Reaction R02331 (nme4, 130515119, nme3, nme6, 130517341, 130515847, 130516184, 130516548), as in step 8 of reaction sequence 1.
Step 3: dUTP => dUMP. dUTP + H2O <=> dUMP + Diphosphate (R02100, EC 3.6.1.23). Catalysed by dUTP diphosphatase: dut (130521897).
Step 4: dUMP => dTMP. dUMP + 5,10-Methylenetetrahydrofolate <=> Dihydrofolate + dTMP (R02101, EC 2.1.1.45). Catalysed by thymidylate synthase: tyms (130513802).
Step 5: dTMP => dTDP. ATP + dTMP <=> ADP + dTDP (R02094, EC 2.7.4.9). Catalysed by dTMP kinase: dtymk (130528924).
Step 6: dTDP <=> dTTP. ATP + dTDP <=> ADP + dTTP (R02093, EC 2.7.4.6). Catalysed by nucleoside-diphosphate kinase: nme4, 130515119, nme3, nme6, 130517341; adenylate/nucleoside-diphosphate kinase: 130515847, 130516184, 130516548.

Reaction sequence 4:
Step 1: IMP => N6-(1,2-Dicarboxyethyl)-AMP. GTP + IMP + L-Aspartate <=> GDP + Orthophosphate + N6-(1,2-Dicarboxyethyl)-AMP (R01135, EC 6.3.4.4). Catalysed by adenylosuccinate synthase: adss1 (130513173), adss2 (130534107), adss2l (130538085).
Step 2: N6-(1,2-Dicarboxyethyl)-AMP => AMP. N6-(1,2-Dicarboxyethyl)-AMP <=> Fumarate + AMP (R01083, EC 4.3.2.2). Catalysed by adenylosuccinate lyase: adsl (130514371).
Step 3: AMP <=> ADP. ATP + AMP <=> 2 ADP (R00127, EC 2.7.4.3). Catalysed by adenylate kinase: 130515998, ak1 (130516986), ak2 (130518771), ak8 (130525894), ak4 (130529292), ak5 (130538766), ak7b (130540013); adenylate kinase: ak6 (130525809); adenylate/nucleoside-diphosphate kinase: 130515847, 130516184, 130516548. Alternatively: Nucleoside triphosphate + AMP <=> NDP + ADP (R00333, EC 2.7.4.10). Catalysed by nucleoside-triphosphate--adenylate kinase: ak3 (130517296).
Step 4: ADP <=> ATP. ATP + NDP <=> ADP + Nucleoside triphosphate (R00331, EC 2.7.4.6). Catalysed by nucleoside-diphosphate kinase: nme4, 130515119, nme3, nme6, 130517341; adenylate/nucleoside-diphosphate kinase: 130515847, 130516184, 130516548.

Reaction sequence 5:
Step 1: IMP => Xanthosine 5'-phosphate. IMP + NAD+ + H2O <=> Xanthosine 5'-phosphate + NADH + H+ (R01130, EC 1.1.1.205). Catalysed by IMP dehydrogenase: impdh1b (130518947), impdh2 (130529590), impdh1a (130536110).
Step 2: Xanthosine 5'-phosphate => GMP. ATP + Xanthosine 5'-phosphate + Ammonia <=> AMP + Diphosphate + GMP (R01230, EC 6.3.5.2). Catalysed by GMP synthase (glutamine-hydrolysing): gmps (130534689). Alternatively: ATP + Xanthosine 5'-phosphate + L-Glutamine + H2O <=> AMP + Diphosphate + GMP + L-Glutamate (R01231, EC 6.3.5.2). Catalysed by GMP synthase (glutamine-hydrolysing): gmps.
Step 3: GMP <=> GDP. ATP + GMP <=> ADP + GDP (R00332, EC 2.7.4.8). Catalysed by guanylate kinase: guk1b (130528766), guk1a (130538372).
Step 4: GDP <=> GTP. ATP + GDP <=> ADP + GTP (R00330, EC 2.7.4.6). Catalysed by nucleoside-diphosphate kinase: nme4, 130515119, nme3, nme6, 130517341; adenylate/nucleoside-diphosphate kinase: 130515847, 130516184, 130516548.

Reaction sequence 6:
Step 1: UMP <=> UDP. ATP + UMP <=> ADP + UDP (R00158, EC 2.7.4.14). Catalysed by UMP-CMP kinase: cmpk1 (130539241); UMP-CMP kinase 2, mitochondrial: cmpk2 (130539728).
Step 2: UDP <=> UTP. ATP + UDP <=> ADP + UTP (R00156, EC 2.7.4.6). Catalysed by nucleoside-diphosphate kinase: nme4, 130515119, nme3, nme6, 130517341; adenylate/nucleoside-diphosphate kinase: 130515847, 130516184, 130516548.
Step 3: UTP => CTP. ATP + UTP + Ammonia <=> ADP + Orthophosphate + CTP (R00571, EC 6.3.4.2). Catalysed by CTP synthase: ctps1a (130518061), 130519716. Alternatively: ATP + UTP + L-Glutamine + H2O <=> ADP + Orthophosphate + CTP + L-Glutamate (R00573, EC 6.3.4.2). Catalysed by CTP synthase: ctps1a, 130519716.
Step 4: CTP <=> CDP. ATP + CDP <=> ADP + CTP (R00570, EC 2.7.4.6). Catalysed by nucleoside-diphosphate kinase: nme4, 130515119, nme3, nme6, 130517341; adenylate/nucleoside-diphosphate kinase: 130515847, 130516184, 130516548.

Reaction sequence 7:
Step 1: GMP => Guanosine. GMP + H2O <=> Guanosine + Orthophosphate (R01227, EC 3.1.3.5). Catalysed by 5'-nucleotidase: 130515802, nt5c2l1, nt5c1aa, 130522143, nt5c2b, 130533806, 130535749, 130539742; 5'-nucleotidase: 130513272, 130516190.
Step 2: Guanosine <=> Guanine. Guanosine + Orthophosphate <=> Guanine + alpha-D-Ribose 1-phosphate (R02147, EC 2.4.2.1). Catalysed by purine-nucleoside phosphorylase: pnp5a, pnp4a, pnp5b; purine-nucleoside/S-methyl-5'-thioadenosine phosphorylase / adenosine deaminase: lacc1.
Step 3: Guanine => Xanthine. Guanine + H2O <=> Xanthine + Ammonia (R01676, EC 3.5.4.3). Catalysed by guanine deaminase: gda (130526168).
Step 4: Xanthine => Urate. Reaction R02103 (xdh), as in step 7 of reaction sequence 2. Alternatively: Reaction R02107 (xdh), as in step 7 of reaction sequence 2.

Further reactions:
- ADP => AMP. ADP + H2O <=> AMP + Orthophosphate (R00122, EC 3.6.1.5). Catalysed by apyrase: 130520111, entpd3 (130532205).
- Adenine <=> AMP. AMP + Diphosphate <=> Adenine + 5-Phospho-alpha-D-ribose 1-diphosphate (R00190, EC 2.4.2.7). Catalysed by adenine phosphoribosyltransferase: aprt (130534135).
- Hypoxanthine => IMP. IMP + Diphosphate <=> Hypoxanthine + 5-Phospho-alpha-D-ribose 1-diphosphate (R01132, EC 2.4.2.8). Catalysed by hypoxanthine phosphoribosyltransferase: hprt1 (130531341), hprt1l (130536871).
- GDP => GMP. GDP + H2O <=> GMP + Orthophosphate (R00328, EC 3.6.1.5, 3.6.1.6). Catalysed by apyrase: 130520111, entpd3; ectonucleoside triphosphate diphosphohydrolase 5/6: 130515716, entpd6 (130533774), entpd5a (130540224); soluble calcium-activated nucleotidase 1: cant1a (130515398), cant1b (130527973); ectonucleoside triphosphate diphosphohydrolase 4: entpd4 (130526166).
- GMP => IMP. IMP + Ammonia + NADP+ <=> GMP + NADPH + H+ (R01134, EC 1.7.1.7). Catalysed by GMP reductase: gmpr (130518005), gmpr2 (130522164).
- Deoxyguanosine => dGMP. ATP + Deoxyguanosine <=> ADP + dGMP (R01967, EC 2.7.1.113). Catalysed by deoxycitidine/deoxyadenosine/deoxyguanosine kinase: dck (130517132), zgc:110540 (130537512); deoxyguanosine kinase: dguok (130525631).
- dGMP => Deoxyguanosine. dGMP + H2O <=> Deoxyguanosine + Orthophosphate (R01968, EC 3.1.3.5, 3.1.3.89). Catalysed by 5'-nucleotidase: 130515802, nt5c2l1, nt5c1aa, 130522143, nt5c2b, 130533806, 130535749, 130539742; 5'-deoxynucleotidase: hddc2 (130515693); 5'-nucleotidase: 130513272, 130516190.
- Deoxyguanosine <=> Guanine. Deoxyguanosine + Orthophosphate <=> Guanine + 2-Deoxy-D-ribose 1-phosphate (R01969, EC 2.4.2.1). Catalysed by purine-nucleoside phosphorylase: pnp5a, pnp4a, pnp5b.
- Guanine => GMP. GMP + Diphosphate <=> Guanine + 5-Phospho-alpha-D-ribose 1-diphosphate (R01229, EC 2.4.2.8). Catalysed by hypoxanthine phosphoribosyltransferase: hprt1, hprt1l.
- dGMP <=> dGDP. ATP + dGMP <=> ADP + dGDP (R02090, EC 2.7.4.8). Catalysed by guanylate kinase: guk1b, guk1a.
- CDP => CMP. CDP + H2O <=> CMP + Orthophosphate (R00514, EC 3.6.1.5). Catalysed by apyrase: 130520111, entpd3.
- UMP => Uridine. UMP + H2O <=> Uridine + Orthophosphate (R00963, EC 3.1.3.5). Catalysed by 5'-nucleotidase: 130515802, nt5c2l1, nt5c1aa, 130522143, nt5c2b, 130533806, 130535749, 130539742; 5'-nucleotidase: 130513272, 130516190.
- Uridine => UMP. ATP + Uridine <=> ADP + UMP (R00964, EC 2.7.1.48). Catalysed by uridine kinase: si:ch211-243j20.2 (130516173), uck1 (130517608), uckl1b (130529547), uckl1a (130529925), uck2b (130538405).
- Uridine => UMP. GTP + Uridine <=> GDP + UMP (R00968, EC 2.7.1.48). Catalysed by uridine kinase: si:ch211-243j20.2, uck1, uckl1b, uckl1a, uck2b.
- Uridine <=> Uracil. Uridine + Orthophosphate <=> Uracil + alpha-D-Ribose 1-phosphate (R01876, EC 2.4.2.3). Catalysed by uridine phosphorylase: upp2 (130525798), upp1 (130532580).
- CMP => Cytidine. CMP + H2O <=> Cytidine + Orthophosphate (R00511, EC 3.1.3.5, 3.1.3.91). Catalysed by 5'-nucleotidase: 130515802, nt5c2l1, nt5c1aa, 130522143, nt5c2b, 130533806, 130535749, 130539742; 5'-nucleotidase: 130513272, 130516190; 7-methylguanosine nucleotidase: 130514614, 130520321, nt5c3a (130532155).
- Cytidine => CMP. ATP + Cytidine <=> ADP + CMP (R00513, EC 2.7.1.48). Catalysed by uridine kinase: si:ch211-243j20.2, uck1, uckl1b, uckl1a, uck2b.
- CMP <=> CDP. ATP + CMP <=> ADP + CDP (R00512, EC 2.7.4.14). Catalysed by UMP-CMP kinase: cmpk1; UMP-CMP kinase 2, mitochondrial: cmpk2.
- Cytidine => CMP. GTP + Cytidine <=> GDP + CMP (R00517, EC 2.7.1.48). Catalysed by uridine kinase: si:ch211-243j20.2, uck1, uckl1b, uckl1a, uck2b.
- Cytidine => Uridine. Cytidine + H2O <=> Uridine + Ammonia (R01878, EC 3.5.4.5). Catalysed by cytidine deaminase: cdab (130524105).
- dCTP => dCMP. dCTP + H2O <=> dCMP + Diphosphate (R01668, EC 3.6.1.12). Catalysed by dCTP diphosphatase: dctpp1 (130527708).
- dCMP => dUMP. dCMP + H2O <=> dUMP + Ammonia (R01663, EC 3.5.4.12). Catalysed by dCMP deaminase: dctd (130526711).
- dUMP => dUDP. ATP + dUMP <=> ADP + dUDP (R02098, EC 2.7.4.9). Catalysed by dTMP kinase: dtymk.
- dUMP => Deoxyuridine. dUMP + H2O <=> Deoxyuridine + Orthophosphate (R02102, EC 3.1.3.5, 3.1.3.89). Catalysed by 5'-nucleotidase: 130515802, nt5c2l1, nt5c1aa, 130522143, nt5c2b, 130533806, 130535749, 130539742; 5'-deoxynucleotidase: hddc2; 5'-nucleotidase: 130513272, 130516190.
- Deoxyuridine => dUMP. ATP + Deoxyuridine <=> ADP + dUMP (R02099, EC 2.7.1.21). Catalysed by thymidine kinase: tk1 (130527977), tk2 (130534133).
- dCMP => Deoxycytidine. dCMP + H2O <=> Deoxycytidine + Orthophosphate (R01664, EC 3.1.3.5, 3.1.3.89). Catalysed by 5'-nucleotidase: 130515802, nt5c2l1, nt5c1aa, 130522143, nt5c2b, 130533806, 130535749, 130539742; 5'-deoxynucleotidase: hddc2; 5'-nucleotidase: 130513272, 130516190.
- Deoxycytidine => dCMP. ATP + Deoxycytidine <=> ADP + dCMP (R01666, EC 2.7.1.74). Catalysed by deoxycitidine/deoxyadenosine/deoxyguanosine kinase: dck, zgc:110540.
- dCMP <=> dCDP. ATP + dCMP <=> ADP + dCDP (R01665, EC 2.7.4.14). Catalysed by UMP-CMP kinase: cmpk1; UMP-CMP kinase 2, mitochondrial: cmpk2.
- Deoxycytidine => Deoxyuridine. Deoxycytidine + H2O <=> Deoxyuridine + Ammonia (R02485, EC 3.5.4.5). Catalysed by cytidine deaminase: cdab.
- dTMP => Thymidine. dTMP + H2O <=> Thymidine + Orthophosphate (R01569, EC 3.1.3.5, 3.1.3.89). Catalysed by 5'-nucleotidase: 130515802, nt5c2l1, nt5c1aa, 130522143, nt5c2b, 130533806, 130535749, 130539742; 5'-deoxynucleotidase: hddc2; 5'-nucleotidase: 130513272, 130516190.
- Thymidine => dTMP. ATP + Thymidine <=> ADP + dTMP (R01567, EC 2.7.1.21). Catalysed by thymidine kinase: tk1, tk2.
- Thymidine <=> Thymine. Thymidine + Orthophosphate <=> Thymine + 2-Deoxy-D-ribose 1-phosphate (R01570, EC 2.4.2.4). Catalysed by thymidine phosphorylase: tymp (130519412).
- dTDP => dTMP. dTDP + H2O <=> dTMP + Orthophosphate (R02092, EC 3.6.1.5). Catalysed by apyrase: 130520111, entpd3.
- dTTP => dTDP. dTTP + H2O <=> dTDP + Orthophosphate (R02095, EC 3.6.1.5). Catalysed by apyrase: 130520111, entpd3.
- dTTP => dTMP. dTTP + H2O <=> dTMP + Diphosphate (R11323, EC 3.6.1.9, 3.6.1.-). Catalysed by ectonucleotide pyrophosphatase/phosphodiesterase family member 1/3: enpp1 (130515819), 130517953; putative bifunctional nucleoside triphosphate pyrophosphatase / methyltransferase: asmtl (130526046).
- Adenosine <=> AMP. ATP + Adenosine <=> ADP + AMP (R00185, EC 2.7.1.20). Catalysed by adenosine kinase: adka (130533706), adkb (130537323).
- Adenosine <=> Adenine. Adenosine + Orthophosphate <=> Adenine + alpha-D-Ribose 1-phosphate (R01561, EC 2.4.2.1). Catalysed by purine-nucleoside phosphorylase: pnp5a, pnp4a, pnp5b; purine-nucleoside/S-methyl-5'-thioadenosine phosphorylase / adenosine deaminase: lacc1.
- Xanthine => Xanthosine 5'-phosphate. Xanthosine 5'-phosphate + Diphosphate <=> Xanthine + 5-Phospho-alpha-D-ribose 1-diphosphate (R02142, EC 2.4.2.8). Catalysed by hypoxanthine phosphoribosyltransferase: hprt1, hprt1l.
- Xanthosine 5'-phosphate => Xanthosine. Xanthosine 5'-phosphate + H2O <=> Xanthosine + Orthophosphate (R02719, EC 3.1.3.5). Catalysed by 5'-nucleotidase: 130515802, nt5c2l1, nt5c1aa, 130522143, nt5c2b, 130533806, 130535749, 130539742; 5'-nucleotidase: 130513272, 130516190.
- Xanthosine <=> Xanthine. Xanthosine + Orthophosphate <=> Xanthine + alpha-D-Ribose 1-phosphate (R02297, EC 2.4.2.1). Catalysed by purine-nucleoside phosphorylase: pnp5a, pnp4a, pnp5b.
- ATP => ADP. ATP + H2O <=> ADP + Orthophosphate (R00086, EC 3.6.1.15, 3.6.1.5, 3.6.1.-). Catalysed by adenosinetriphosphatase: 130516794; apyrase: 130520111, entpd3; nucleoside-triphosphatase: ntpcr (130534342).
- ATP => AMP. ATP + H2O <=> AMP + Diphosphate (R00087, EC 3.6.1.9). Catalysed by ectonucleotide pyrophosphatase/phosphodiesterase family member 1/3: enpp1, 130517953.
- GTP => GDP. GTP + H2O <=> GDP + Orthophosphate (R00335, EC 3.6.1.5). Catalysed by apyrase: 130520111, entpd3.
- GTP => GMP. GTP + H2O <=> GMP + Diphosphate (R00426, EC 3.6.1.9). Catalysed by ectonucleotide pyrophosphatase/phosphodiesterase family member 1/3: enpp1, 130517953.
- UTP => UDP. UTP + H2O <=> UDP + Orthophosphate (R00159, EC 3.6.1.5). Catalysed by apyrase: 130520111, entpd3.
- UTP => UMP. UTP + H2O <=> UMP + Diphosphate (R00662, EC 3.6.1.9, 3.6.1.-). Catalysed by ectonucleotide pyrophosphatase/phosphodiesterase family member 1/3: enpp1, 130517953; putative bifunctional nucleoside triphosphate pyrophosphatase / methyltransferase: asmtl.
- CTP => CMP. CTP + H2O <=> CMP + Diphosphate (R00515, EC 3.6.1.9, 3.6.1.-). Catalysed by ectonucleotide pyrophosphatase/phosphodiesterase family member 1/3: enpp1, 130517953; putative bifunctional nucleoside triphosphate pyrophosphatase / methyltransferase: asmtl.
- CTP => CDP. CTP + H2O <=> CDP + Orthophosphate (R00569, EC 3.6.1.5). Catalysed by apyrase: 130520111, entpd3.
- XTP => Xanthosine 5'-phosphate. XTP + H2O <=> Xanthosine 5'-phosphate + Diphosphate (R02720, EC 3.6.1.66). Catalysed by XTP/dITP diphosphohydrolase: itpa (130529179).
- dIDP <=> dITP. ATP + dIDP <=> ADP + dITP (R03530, EC 2.7.4.6). Catalysed by nucleoside-diphosphate kinase: nme4, 130515119, nme3, nme6, 130517341; adenylate/nucleoside-diphosphate kinase: 130515847, 130516184, 130516548.
- dITP => 2'-Deoxyinosine 5'-phosphate. dITP + H2O <=> 2'-Deoxyinosine 5'-phosphate + Diphosphate (R03531, EC 3.6.1.66). Catalysed by XTP/dITP diphosphohydrolase: itpa.
- 2'-Deoxyinosine 5'-phosphate => Deoxyinosine. 2'-Deoxyinosine 5'-phosphate + H2O <=> Deoxyinosine + Orthophosphate (R12958, EC 3.1.3.5, 3.1.3.89). Catalysed by 5'-nucleotidase: 130515802, nt5c2l1, nt5c1aa, 130522143, nt5c2b, 130533806, 130535749, 130539742; 5'-deoxynucleotidase: hddc2; 5'-nucleotidase: 130513272, 130516190.
- Deoxyinosine <=> Hypoxanthine. Deoxyinosine + Orthophosphate <=> Hypoxanthine + 2-Deoxy-D-ribose 1-phosphate (R02748, EC 2.4.2.1). Catalysed by purine-nucleoside phosphorylase: pnp5a, pnp4a, pnp5b.
- ITP => IDP. ITP + H2O <=> IDP + Orthophosphate (R00719, EC 3.6.1.5). Catalysed by apyrase: 130520111, entpd3.
- IDP <=> ITP. ATP + IDP <=> ADP + ITP (R00722, EC 2.7.4.6). Catalysed by nucleoside-diphosphate kinase: nme4, 130515119, nme3, nme6, 130517341; adenylate/nucleoside-diphosphate kinase: 130515847, 130516184, 130516548.
- IDP => IMP. IDP + H2O <=> IMP + Orthophosphate (R00961, EC 3.6.1.5, 3.6.1.6). Catalysed by apyrase: 130520111, entpd3; ectonucleoside triphosphate diphosphohydrolase 5/6: 130515716, entpd6, entpd5a; soluble calcium-activated nucleotidase 1: cant1a, cant1b; ectonucleoside triphosphate diphosphohydrolase 4: entpd4.
- dAMP <=> dADP. ATP + dAMP <=> ADP + dADP (R01547, EC 2.7.4.3). Catalysed by adenylate kinase: 130515998, ak1, ak2, ak8, ak4, ak5, ak7b; adenylate kinase: ak6; adenylate/nucleoside-diphosphate kinase: 130515847, 130516184, 130516548.
- dAMP => Deoxyadenosine. dAMP + H2O <=> Deoxyadenosine + Orthophosphate (R02088, EC 3.1.3.5, 3.1.3.89). Catalysed by 5'-nucleotidase: 130515802, nt5c2l1, nt5c1aa, 130522143, nt5c2b, 130533806, 130535749, 130539742; 5'-deoxynucleotidase: hddc2; 5'-nucleotidase: 130513272, 130516190.
- Deoxyadenosine => dAMP. ATP + Deoxyadenosine <=> ADP + dAMP (R02089, EC 2.7.1.76). Catalysed by deoxycitidine/deoxyadenosine/deoxyguanosine kinase: dck, zgc:110540.
- Deoxyadenosine => Deoxyinosine. Deoxyadenosine + H2O <=> Deoxyinosine + Ammonia (R02556, EC 3.5.4.4). Catalysed by adenosine deaminase: ada; adenosine deaminase CECR1: ada2b, ada2a.
- Deoxyadenosine <=> Adenine. Deoxyadenosine + Orthophosphate <=> Adenine + 2-Deoxy-D-ribose 1-phosphate (R02557, EC 2.4.2.1). Catalysed by purine-nucleoside phosphorylase: pnp5a, pnp4a, pnp5b.

The pathway described above: Nucleotide metabolism - Takifugu flavidus (sansaifugu)
KEGG pathway tfs01232
Class: Pathway map

Modules complete in this genome:
- Adenine ribonucleotide biosynthesis, IMP => ADP,ATP (M00049)
- Guanine ribonucleotide biosynthesis, IMP => GDP,GTP (M00050)
- Pyrimidine ribonucleotide biosynthesis, UMP => UDP/UTP,CDP/CTP (M00052)
- Deoxyribonucleotide biosynthesis, ADP/GDP/CDP/UDP => dATP/dGTP/dCTP/dUTP (M00053)
- Pyrimidine deoxyribonucleotide biosynthesis, UDP => dTTP (M00938)
- Guanine ribonucleotide degradation, GMP => Urate (M00959)
- Adenine ribonucleotide degradation, AMP => Urate (M00958)
